Tryptophan metabolism in Streptococcus ilei
Subsystem of 1156433.12 (emmamglass/ProbioticsAndWomensHealth), a genome-scale metabolic model of Streptococcus ilei. It holds 9 reactions and 6 genes.
The model file names no subsystems; reactions are grouped by the subsystem or pathway that their identifiers have in BiGG, VMH, KEGG or MetaCyc, so a group may be only a fragment of its pathway.
Identifiers like rsa:RSal33209_0845 are KEGG genes, often of other species, which seem to stand in for this genome's matching genes.

1. Hydorogen-peroxide:hydrogen-peroxide oxidoreductase, EC 1.11.1.21, 1.11.1.6
   2 3-Hydroxyanthranilate + 4 O2 -> 2 O2- + Cinnavalininate + 2 H2O2 + 2 H+  (cytosol)
   Genes: rsa:RSal33209_0845

2. Aryl-formylamine amidohydrolase, EC 3.5.1.9
   5-Hydroxy-N-formylkynurenine + H2O <-> 5-Hydroxykynurenine + Formate + H+  (cytosol)
   Genes: smu:SMU_1172c

3. Arylformamidase, EC 3.5.1.9
   N-Formylkynurenine + H2O <-> L-Kynurenine + Formate + H+  (cytosol)
   Genes: smu:SMU_1172c

4. N-Formylanthranilate amidohydrolase, EC 3.5.1.9
   Formylanthranilate + H2O <-> Formate + H+ + Anthranilate  (cytosol)
   Genes: smu:SMU_1172c

5. L-Kynurenine hydrolase, EC 3.7.1.3
   L-Kynurenine + H2O -> L-Alanine + H+ + Anthranilate  (cytosol)

6. 2-Aminomuconate Aminohydrolase, EC 3.5.99.5
   o-Aminomuconate + H2O -> NH3 + 4-Oxalocrotonate  (cytosol)
   Genes: mmai:sS8_3505

7. Indole Acetamide Hydrolase, EC 3.5.1.4
   Indole-3-acetamide + H2O -> Indoleacetate + NH3  (cytosol)
   Genes: vei:Veis_0353 or lagg:B0E33_10030

8. Acetyl-CoA:aralkylamine N-acetyltransferase, EC 2.3.1.87
   Serotonin + Acetyl-CoA -> N-Acetylserotonin + CoA + H+  (cytosol)
   Genes: pcm:AY601_2531

9. L-tryptophan:oxygen 2,3-oxidoreductase (decyclizing), EC 1.13.11.11, 1.13.11.52
   O2 + L-Tryptophan -> N-Formylkynurenine  (cytosol)

Genes: rsa:RSal33209_0845, smu:SMU_1172c, mmai:sS8_3505, vei:Veis_0353, lagg:B0E33_10030, pcm:AY601_2531